Exchange and demand reactions in Candidatus Melainabacteria bacterium MEL.A1
Subsystem of 1899017.0 (lanl/friendlyNets), a genome-scale metabolic model of Candidatus Melainabacteria bacterium MEL.A1. It holds 57 reactions.

Boundary reactions, extracellular space, both ways: H+; Adenosine; Pb; Deoxyuridine; PPi; Cd2+; Inosine; Glycerol-3-phosphate; H2O; L-Glutamate; Na+; Cytidine; Cu2+; Thymidine; L-Arabinose; Ni2+; K+; Deoxyadenosine; Uridine; Deoxycytidine; Xylose; L-Aspartate; L-Alanine; Gly-Cys; Deoxyguanosine; Deoxyinosine; D-Alanine; Galactose; Maltose; Phosphate; Hg2+; Sulfate; Cl-; Mg; fe3; O2; CO2.
Boundary reactions, cytosol, leaves the system: S-Adenosyl-4-methylthio-2-oxobutanoate; Biomass; glycogen(n-1).
Boundary reactions, extracellular space, enters the system: Mn2+; Ciliatine; L-Histidine; L-Tryptophan; Thiamine phosphate; Gly-Met; GSH; Zn2+; Co2+; Ca2+; Ala-Leu; BET; Heme; Fe2+; L-Arginine; BIOT; 1,2-Diacyl-sn-glycerol dioctadecanoyl.